Metabolic pathways - Spongiibacter nanhainus (part 1 of 5)
KEGG pathway snan01100
Organism: Spongiibacter nanhainus (Prokaryotes > Bacteria > other Gammaproteobacteria > Spongiibacter)
Projected from a reference pathway through KEGG orthologs, so not all of it need apply to this organism.
Only part of this genome's gene assignments is listed here.
Class: Pathway map

Fatty acid biosynthesis, elongation (module M00083, complete in this genome)
(1) Acetyl-[acyl-carrier protein] + Malonyl-[acyl-carrier protein] <=> Acetoacetyl-[acp]. Acetyl-[acyl-carrier protein] + Malonyl-[acyl-carrier protein] <=> Acetoacetyl-[acp] + CO2 + Acyl-carrier protein (R04355, EC 2.3.1.179, 2.3.1.41). Catalysed by 3-oxoacyl-[acyl-carrier-protein] synthase I: fabB (I6N98_14205); 3-oxoacyl-[acyl-carrier-protein] synthase II: fabF (I6N98_08615).
(2) Acetoacetyl-[acp] <=> (3R)-3-Hydroxybutanoyl-[acyl-carrier protein]. (3R)-3-Hydroxybutanoyl-[acyl-carrier protein] + NADP+ <=> Acetoacetyl-[acp] + NADPH + H+ (R04533, EC 1.1.1.100). Catalysed by 3-oxoacyl-[acyl-carrier protein] reductase: I6N98_17490.
(3) (3R)-3-Hydroxybutanoyl-[acyl-carrier protein] <=> But-2-enoyl-[acyl-carrier protein]. (3R)-3-Hydroxybutanoyl-[acyl-carrier protein] <=> But-2-enoyl-[acyl-carrier protein] + H2O (R04428, EC 4.2.1.59). Catalysed by 3-hydroxyacyl-[acyl-carrier protein] dehydratase / trans-2-decenoyl-[acyl-carrier protein] isomerase: fabA (I6N98_14200); 3-hydroxyacyl-[acyl-carrier-protein] dehydratase: fabZ (I6N98_12255).
(4) But-2-enoyl-[acyl-carrier protein] <=> Butyryl-[acp]. Butyryl-[acp] + NAD+ <=> But-2-enoyl-[acyl-carrier protein] + NADH + H+ (R04429, EC 1.3.1.9). Catalysed by enoyl-[acyl-carrier protein] reductase / trans-2-enoyl-CoA reductase (NAD+): I6N98_06885.
(5) Butyryl-[acp] + Malonyl-[acyl-carrier protein] <=> 3-Oxohexanoyl-[acp]. Butyryl-[acp] + Malonyl-[acyl-carrier protein] <=> 3-Oxohexanoyl-[acp] + CO2 + Acyl-carrier protein (R04952, EC 2.3.1.179, 2.3.1.41). Catalysed by 3-oxoacyl-[acyl-carrier-protein] synthase I: fabB; 3-oxoacyl-[acyl-carrier-protein] synthase II: fabF.
(6) 3-Oxohexanoyl-[acp] <=> (3R)-3-Hydroxyhexanoyl-[acyl-carrier protein]. (3R)-3-Hydroxyhexanoyl-[acyl-carrier protein] + NADP+ <=> 3-Oxohexanoyl-[acp] + NADPH + H+ (R04953, EC 1.1.1.100). Catalysed by 3-oxoacyl-[acyl-carrier protein] reductase: I6N98_17490.
(7) (3R)-3-Hydroxyhexanoyl-[acyl-carrier protein] <=> trans-Hex-2-enoyl-[acp]. (3R)-3-Hydroxyhexanoyl-[acyl-carrier protein] <=> trans-Hex-2-enoyl-[acp] + H2O (R04954, EC 4.2.1.59). Catalysed by 3-hydroxyacyl-[acyl-carrier protein] dehydratase / trans-2-decenoyl-[acyl-carrier protein] isomerase: fabA; 3-hydroxyacyl-[acyl-carrier-protein] dehydratase: fabZ.
(8) trans-Hex-2-enoyl-[acp] <=> Hexanoyl-[acp]. Hexanoyl-[acp] + NAD+ <=> trans-Hex-2-enoyl-[acp] + NADH + H+ (R04955, EC 1.3.1.9). Catalysed by enoyl-[acyl-carrier protein] reductase / trans-2-enoyl-CoA reductase (NAD+): I6N98_06885.
(9) Hexanoyl-[acp] + Malonyl-[acyl-carrier protein] <=> 3-Oxooctanoyl-[acp]. Hexanoyl-[acp] + Malonyl-[acyl-carrier protein] <=> 3-Oxooctanoyl-[acp] + CO2 + Acyl-carrier protein (R04957, EC 2.3.1.179, 2.3.1.41). Catalysed by 3-oxoacyl-[acyl-carrier-protein] synthase I: fabB; 3-oxoacyl-[acyl-carrier-protein] synthase II: fabF.
(10) 3-Oxooctanoyl-[acp] <=> (3R)-3-Hydroxyoctanoyl-[acyl-carrier protein]. (3R)-3-Hydroxyoctanoyl-[acyl-carrier protein] + NADP+ <=> 3-Oxooctanoyl-[acp] + NADPH + H+ (R04536, EC 1.1.1.100). Catalysed by 3-oxoacyl-[acyl-carrier protein] reductase: I6N98_17490.
(11) (3R)-3-Hydroxyoctanoyl-[acyl-carrier protein] <=> trans-Oct-2-enoyl-[acp]. (3R)-3-Hydroxyoctanoyl-[acyl-carrier protein] <=> trans-Oct-2-enoyl-[acp] + H2O (R04537, EC 4.2.1.59). Catalysed by 3-hydroxyacyl-[acyl-carrier protein] dehydratase / trans-2-decenoyl-[acyl-carrier protein] isomerase: fabA; 3-hydroxyacyl-[acyl-carrier-protein] dehydratase: fabZ.
(12) trans-Oct-2-enoyl-[acp] <=> Octanoyl-[acp]. Octanoyl-[acp] + NAD+ <=> trans-Oct-2-enoyl-[acp] + NADH + H+ (R04958, EC 1.3.1.9). Catalysed by enoyl-[acyl-carrier protein] reductase / trans-2-enoyl-CoA reductase (NAD+): I6N98_06885.
(13) Octanoyl-[acp] + Malonyl-[acyl-carrier protein] <=> 3-Oxodecanoyl-[acp]. Octanoyl-[acp] + Malonyl-[acyl-carrier protein] <=> 3-Oxodecanoyl-[acp] + CO2 + Acyl-carrier protein (R04960, EC 2.3.1.179, 2.3.1.41). Catalysed by 3-oxoacyl-[acyl-carrier-protein] synthase I: fabB; 3-oxoacyl-[acyl-carrier-protein] synthase II: fabF.
(14) 3-Oxodecanoyl-[acp] <=> (3R)-3-Hydroxydecanoyl-[acyl-carrier protein]. (3R)-3-Hydroxydecanoyl-[acyl-carrier protein] + NADP+ <=> 3-Oxodecanoyl-[acp] + NADPH (R04534, EC 1.1.1.100). Catalysed by 3-oxoacyl-[acyl-carrier protein] reductase: I6N98_17490.
(15) (3R)-3-Hydroxydecanoyl-[acyl-carrier protein] <=> trans-Dec-2-enoyl-[acp]. (3R)-3-Hydroxydecanoyl-[acyl-carrier protein] <=> trans-Dec-2-enoyl-[acp] + H2O (R04535, EC 4.2.1.59). Catalysed by 3-hydroxyacyl-[acyl-carrier protein] dehydratase / trans-2-decenoyl-[acyl-carrier protein] isomerase: fabA; 3-hydroxyacyl-[acyl-carrier-protein] dehydratase: fabZ.
(16) trans-Dec-2-enoyl-[acp] <=> Decanoyl-[acp]. Decanoyl-[acp] + NAD+ <=> trans-Dec-2-enoyl-[acp] + NADH + H+ (R04961, EC 1.3.1.9). Catalysed by enoyl-[acyl-carrier protein] reductase / trans-2-enoyl-CoA reductase (NAD+): I6N98_06885.
(17) Decanoyl-[acp] + Malonyl-[acyl-carrier protein] <=> 3-Oxododecanoyl-[acp]. Decanoyl-[acp] + Malonyl-[acyl-carrier protein] <=> 3-Oxododecanoyl-[acp] + CO2 + Acyl-carrier protein (R04963, EC 2.3.1.179, 2.3.1.41). Catalysed by 3-oxoacyl-[acyl-carrier-protein] synthase I: fabB; 3-oxoacyl-[acyl-carrier-protein] synthase II: fabF.
(18) 3-Oxododecanoyl-[acp] <=> (3R)-3-Hydroxydodecanoyl-[acyl-carrier protein]. (3R)-3-Hydroxydodecanoyl-[acyl-carrier protein] + NADP+ <=> 3-Oxododecanoyl-[acp] + NADPH + H+ (R04964, EC 1.1.1.100). Catalysed by 3-oxoacyl-[acyl-carrier protein] reductase: I6N98_17490.
(19) (3R)-3-Hydroxydodecanoyl-[acyl-carrier protein] <=> trans-Dodec-2-enoyl-[acp]. (3R)-3-Hydroxydodecanoyl-[acyl-carrier protein] <=> trans-Dodec-2-enoyl-[acp] + H2O (R04965, EC 4.2.1.59). Catalysed by 3-hydroxyacyl-[acyl-carrier protein] dehydratase / trans-2-decenoyl-[acyl-carrier protein] isomerase: fabA; 3-hydroxyacyl-[acyl-carrier-protein] dehydratase: fabZ.
(20) trans-Dodec-2-enoyl-[acp] <=> Dodecanoyl-[acyl-carrier protein]. Dodecanoyl-[acyl-carrier protein] + NAD+ <=> trans-Dodec-2-enoyl-[acp] + NADH + H+ (R04724, EC 1.3.1.9). Catalysed by enoyl-[acyl-carrier protein] reductase / trans-2-enoyl-CoA reductase (NAD+): I6N98_06885.
(21) Dodecanoyl-[acyl-carrier protein] + Malonyl-[acyl-carrier protein] <=> 3-Oxotetradecanoyl-[acp]. Dodecanoyl-[acyl-carrier protein] + Malonyl-[acyl-carrier protein] <=> 3-Oxotetradecanoyl-[acp] + CO2 + Acyl-carrier protein (R04726, EC 2.3.1.179, 2.3.1.41). Catalysed by 3-oxoacyl-[acyl-carrier-protein] synthase I: fabB; 3-oxoacyl-[acyl-carrier-protein] synthase II: fabF.
(22) 3-Oxotetradecanoyl-[acp] <=> (3R)-3-Hydroxytetradecanoyl-[acyl-carrier protein]. (3R)-3-Hydroxytetradecanoyl-[acyl-carrier protein] + NADP+ <=> 3-Oxotetradecanoyl-[acp] + NADPH + H+ (R04566, EC 1.1.1.100). Catalysed by 3-oxoacyl-[acyl-carrier protein] reductase: I6N98_17490.
(23) (3R)-3-Hydroxytetradecanoyl-[acyl-carrier protein] <=> trans-Tetradec-2-enoyl-[acp]. (3R)-3-Hydroxytetradecanoyl-[acyl-carrier protein] <=> trans-Tetradec-2-enoyl-[acp] + H2O (R04568, EC 4.2.1.59). Catalysed by 3-hydroxyacyl-[acyl-carrier protein] dehydratase / trans-2-decenoyl-[acyl-carrier protein] isomerase: fabA; 3-hydroxyacyl-[acyl-carrier-protein] dehydratase: fabZ.
(24) trans-Tetradec-2-enoyl-[acp] <=> Tetradecanoyl-[acp]. Tetradecanoyl-[acp] + NAD+ <=> trans-Tetradec-2-enoyl-[acp] + NADH + H+ (R04966, EC 1.3.1.9). Catalysed by enoyl-[acyl-carrier protein] reductase / trans-2-enoyl-CoA reductase (NAD+): I6N98_06885.
(25) Tetradecanoyl-[acp] + Malonyl-[acyl-carrier protein] <=> 3-Oxohexadecanoyl-[acp]. Tetradecanoyl-[acp] + Malonyl-[acyl-carrier protein] <=> 3-Oxohexadecanoyl-[acp] + CO2 + Acyl-carrier protein (R04968, EC 2.3.1.179, 2.3.1.41). Catalysed by 3-oxoacyl-[acyl-carrier-protein] synthase I: fabB; 3-oxoacyl-[acyl-carrier-protein] synthase II: fabF.
(26) 3-Oxohexadecanoyl-[acp] <=> (3R)-3-Hydroxypalmitoyl-[acyl-carrier protein]. (3R)-3-Hydroxypalmitoyl-[acyl-carrier protein] + NADP+ <=> 3-Oxohexadecanoyl-[acp] + NADPH + H+ (R04543, EC 1.1.1.100). Catalysed by 3-oxoacyl-[acyl-carrier protein] reductase: I6N98_17490.
(27) (3R)-3-Hydroxypalmitoyl-[acyl-carrier protein] <=> trans-Hexadec-2-enoyl-[acp]. (3R)-3-Hydroxypalmitoyl-[acyl-carrier protein] <=> trans-Hexadec-2-enoyl-[acp] + H2O (R04544, EC 4.2.1.59). Catalysed by 3-hydroxyacyl-[acyl-carrier protein] dehydratase / trans-2-decenoyl-[acyl-carrier protein] isomerase: fabA; 3-hydroxyacyl-[acyl-carrier-protein] dehydratase: fabZ.
(28) trans-Hexadec-2-enoyl-[acp] <=> Hexadecanoyl-[acp]. Hexadecanoyl-[acp] + NAD+ <=> trans-Hexadec-2-enoyl-[acp] + NADH + H+ (R04969, EC 1.3.1.9). Catalysed by enoyl-[acyl-carrier protein] reductase / trans-2-enoyl-CoA reductase (NAD+): I6N98_06885.

beta-Oxidation (module M00087, complete in this genome)
(1) Palmitoyl-CoA <=> trans-Hexadec-2-enoyl-CoA. Palmitoyl-CoA + FAD <=> trans-Hexadec-2-enoyl-CoA + FADH2 (R01279, EC 1.3.8.7). Catalysed by acyl-CoA dehydrogenase: I6N98_02100, I6N98_04745, I6N98_10940, I6N98_16535.
(2) trans-Hexadec-2-enoyl-CoA <=> (S)-3-Hydroxyhexadecanoyl-CoA. (S)-3-Hydroxyhexadecanoyl-CoA <=> trans-Hexadec-2-enoyl-CoA + H2O (R04738, EC 4.2.1.17). Catalysed by 3-hydroxyacyl-CoA dehydrogenase / enoyl-CoA hydratase / 3-hydroxybutyryl-CoA epimerase: I6N98_11120, I6N98_13305, I6N98_16420; 3-hydroxyacyl-CoA dehydrogenase / enoyl-CoA hydratase / 3-hydroxybutyryl-CoA epimerase / enoyl-CoA isomerase: fadB (I6N98_08660).
(3) (S)-3-Hydroxyhexadecanoyl-CoA <=> 3-Oxopalmitoyl-CoA. (S)-3-Hydroxyhexadecanoyl-CoA + NAD+ <=> 3-Oxopalmitoyl-CoA + NADH + H+ (R04737, EC 1.1.1.35). Catalysed by 3-hydroxyacyl-CoA dehydrogenase / enoyl-CoA hydratase / 3-hydroxybutyryl-CoA epimerase: I6N98_11120, I6N98_13305, I6N98_16420; 3-hydroxyacyl-CoA dehydrogenase / enoyl-CoA hydratase / 3-hydroxybutyryl-CoA epimerase / enoyl-CoA isomerase: fadB; 3-hydroxyacyl-CoA dehydrogenase: I6N98_13915.
(4) 3-Oxopalmitoyl-CoA <=> Tetradecanoyl-CoA + Acetyl-CoA. Tetradecanoyl-CoA + Acetyl-CoA <=> CoA + 3-Oxopalmitoyl-CoA (R03991, EC 2.3.1.16). Catalysed by acetyl-CoA acyltransferase: fadA (I6N98_08665), I6N98_13815.
(5) Tetradecanoyl-CoA <=> trans-Tetradec-2-enoyl-CoA. Tetradecanoyl-CoA + FAD <=> trans-Tetradec-2-enoyl-CoA + FADH2 (R03990, EC 1.3.8.7). Catalysed by acyl-CoA dehydrogenase: I6N98_02100, I6N98_04745, I6N98_10940, I6N98_16535.
(6) trans-Tetradec-2-enoyl-CoA <=> (S)-3-Hydroxytetradecanoyl-CoA. (S)-3-Hydroxytetradecanoyl-CoA <=> trans-Tetradec-2-enoyl-CoA + H2O (R04740, EC 4.2.1.17). Catalysed by 3-hydroxyacyl-CoA dehydrogenase / enoyl-CoA hydratase / 3-hydroxybutyryl-CoA epimerase: I6N98_11120, I6N98_13305, I6N98_16420; 3-hydroxyacyl-CoA dehydrogenase / enoyl-CoA hydratase / 3-hydroxybutyryl-CoA epimerase / enoyl-CoA isomerase: fadB.
(7) (S)-3-Hydroxytetradecanoyl-CoA <=> 3-Oxotetradecanoyl-CoA. (S)-3-Hydroxytetradecanoyl-CoA + NAD+ <=> 3-Oxotetradecanoyl-CoA + NADH (R04739, EC 1.1.1.35). Catalysed by 3-hydroxyacyl-CoA dehydrogenase / enoyl-CoA hydratase / 3-hydroxybutyryl-CoA epimerase: I6N98_11120, I6N98_13305, I6N98_16420; 3-hydroxyacyl-CoA dehydrogenase / enoyl-CoA hydratase / 3-hydroxybutyryl-CoA epimerase / enoyl-CoA isomerase: fadB; 3-hydroxyacyl-CoA dehydrogenase: I6N98_13915.
(8) 3-Oxotetradecanoyl-CoA <=> Lauroyl-CoA + Acetyl-CoA. Lauroyl-CoA + Acetyl-CoA <=> CoA + 3-Oxotetradecanoyl-CoA (R03858, EC 2.3.1.16). Catalysed by acetyl-CoA acyltransferase: fadA, I6N98_13815.
(9) Lauroyl-CoA <=> 2-trans-Dodecenoyl-CoA. Lauroyl-CoA + FAD <=> 2-trans-Dodecenoyl-CoA + FADH2 (R03857, EC 1.3.8.7). Catalysed by acyl-CoA dehydrogenase: I6N98_02100, I6N98_04745, I6N98_10940, I6N98_16535.
(10) 2-trans-Dodecenoyl-CoA <=> (S)-3-Hydroxydodecanoyl-CoA. (S)-3-Hydroxydodecanoyl-CoA <=> 2-trans-Dodecenoyl-CoA + H2O (R04170, EC 4.2.1.17). Catalysed by 3-hydroxyacyl-CoA dehydrogenase / enoyl-CoA hydratase / 3-hydroxybutyryl-CoA epimerase: I6N98_11120, I6N98_13305, I6N98_16420; 3-hydroxyacyl-CoA dehydrogenase / enoyl-CoA hydratase / 3-hydroxybutyryl-CoA epimerase / enoyl-CoA isomerase: fadB.
(11) (S)-3-Hydroxydodecanoyl-CoA <=> 3-Oxododecanoyl-CoA. (S)-3-Hydroxydodecanoyl-CoA + NAD+ <=> 3-Oxododecanoyl-CoA + NADH + H+ (R04741, EC 1.1.1.35). Catalysed by 3-hydroxyacyl-CoA dehydrogenase / enoyl-CoA hydratase / 3-hydroxybutyryl-CoA epimerase: I6N98_11120, I6N98_13305, I6N98_16420; 3-hydroxyacyl-CoA dehydrogenase / enoyl-CoA hydratase / 3-hydroxybutyryl-CoA epimerase / enoyl-CoA isomerase: fadB; 3-hydroxyacyl-CoA dehydrogenase: I6N98_13915.
(12) 3-Oxododecanoyl-CoA <=> Decanoyl-CoA + Acetyl-CoA. Decanoyl-CoA + Acetyl-CoA <=> CoA + 3-Oxododecanoyl-CoA (R04742, EC 2.3.1.16). Catalysed by acetyl-CoA acyltransferase: fadA, I6N98_13815.
(13) Decanoyl-CoA <=> trans-Dec-2-enoyl-CoA. Decanoyl-CoA + FAD <=> trans-Dec-2-enoyl-CoA + FADH2 (R04754, EC 1.3.8.7). Catalysed by acyl-CoA dehydrogenase: I6N98_02100, I6N98_04745, I6N98_10940, I6N98_16535.
(14) trans-Dec-2-enoyl-CoA <=> (S)-Hydroxydecanoyl-CoA. (S)-Hydroxydecanoyl-CoA <=> trans-Dec-2-enoyl-CoA + H2O (R04744, EC 4.2.1.17). Catalysed by 3-hydroxyacyl-CoA dehydrogenase / enoyl-CoA hydratase / 3-hydroxybutyryl-CoA epimerase: I6N98_11120, I6N98_13305, I6N98_16420; 3-hydroxyacyl-CoA dehydrogenase / enoyl-CoA hydratase / 3-hydroxybutyryl-CoA epimerase / enoyl-CoA isomerase: fadB.
(15) (S)-Hydroxydecanoyl-CoA <=> 3-Oxodecanoyl-CoA. (S)-Hydroxydecanoyl-CoA + NAD+ <=> 3-Oxodecanoyl-CoA + NADH + H+ (R04743, EC 1.1.1.35). Catalysed by 3-hydroxyacyl-CoA dehydrogenase: I6N98_13915.
(16) 3-Oxodecanoyl-CoA <=> Octanoyl-CoA + Acetyl-CoA. Octanoyl-CoA + Acetyl-CoA <=> CoA + 3-Oxodecanoyl-CoA (R03778, EC 2.3.1.16). Catalysed by acetyl-CoA acyltransferase: fadA, I6N98_13815.
(17) Octanoyl-CoA <=> trans-Oct-2-enoyl-CoA. Octanoyl-CoA + FAD <=> trans-Oct-2-enoyl-CoA + FADH2 (R03777, EC 1.3.8.7). Catalysed by acyl-CoA dehydrogenase: I6N98_02100, I6N98_04745, I6N98_10940, I6N98_16535.
(18) trans-Oct-2-enoyl-CoA <=> (S)-3-Hydroxyoctanoyl-CoA. (S)-3-Hydroxyoctanoyl-CoA <=> trans-Oct-2-enoyl-CoA + H2O (R04746, EC 4.2.1.17). Catalysed by 3-hydroxyacyl-CoA dehydrogenase / enoyl-CoA hydratase / 3-hydroxybutyryl-CoA epimerase: I6N98_11120, I6N98_13305, I6N98_16420; 3-hydroxyacyl-CoA dehydrogenase / enoyl-CoA hydratase / 3-hydroxybutyryl-CoA epimerase / enoyl-CoA isomerase: fadB.
(19) (S)-3-Hydroxyoctanoyl-CoA <=> 3-Oxooctanoyl-CoA. (S)-3-Hydroxyoctanoyl-CoA + NAD+ <=> 3-Oxooctanoyl-CoA + NADH + H+ (R04745, EC 1.1.1.35). Catalysed by 3-hydroxyacyl-CoA dehydrogenase / enoyl-CoA hydratase / 3-hydroxybutyryl-CoA epimerase: I6N98_11120, I6N98_13305, I6N98_16420; 3-hydroxyacyl-CoA dehydrogenase / enoyl-CoA hydratase / 3-hydroxybutyryl-CoA epimerase / enoyl-CoA isomerase: fadB; 3-hydroxyacyl-CoA dehydrogenase: I6N98_13915.
(20) 3-Oxooctanoyl-CoA <=> Hexanoyl-CoA + Acetyl-CoA. Hexanoyl-CoA + Acetyl-CoA <=> CoA + 3-Oxooctanoyl-CoA (R04747, EC 2.3.1.16). Catalysed by acetyl-CoA acyltransferase: fadA, I6N98_13815.
(21) Hexanoyl-CoA <=> trans-Hex-2-enoyl-CoA. Hexanoyl-CoA + FAD <=> trans-Hex-2-enoyl-CoA + FADH2 (R04751, EC 1.3.8.7). Catalysed by acyl-CoA dehydrogenase: I6N98_02100, I6N98_04745, I6N98_10940, I6N98_16535.
(22) trans-Hex-2-enoyl-CoA <=> (S)-Hydroxyhexanoyl-CoA. (S)-Hydroxyhexanoyl-CoA <=> trans-Hex-2-enoyl-CoA + H2O (R04749, EC 4.2.1.17). Catalysed by 3-hydroxyacyl-CoA dehydrogenase / enoyl-CoA hydratase / 3-hydroxybutyryl-CoA epimerase: I6N98_11120, I6N98_13305, I6N98_16420; 3-hydroxyacyl-CoA dehydrogenase / enoyl-CoA hydratase / 3-hydroxybutyryl-CoA epimerase / enoyl-CoA isomerase: fadB.
(23) (S)-Hydroxyhexanoyl-CoA <=> 3-Oxohexanoyl-CoA. (S)-Hydroxyhexanoyl-CoA + NAD+ <=> 3-Oxohexanoyl-CoA + NADH + H+ (R04748, EC 1.1.1.35). Catalysed by 3-hydroxyacyl-CoA dehydrogenase / enoyl-CoA hydratase / 3-hydroxybutyryl-CoA epimerase: I6N98_11120, I6N98_13305, I6N98_16420; 3-hydroxyacyl-CoA dehydrogenase / enoyl-CoA hydratase / 3-hydroxybutyryl-CoA epimerase / enoyl-CoA isomerase: fadB; 3-hydroxyacyl-CoA dehydrogenase: I6N98_13915.
(24) 3-Oxohexanoyl-CoA <=> Butanoyl-CoA + Acetyl-CoA. Acetyl-CoA + Butanoyl-CoA <=> CoA + 3-Oxohexanoyl-CoA (R01177, EC 2.3.1.16, 2.3.1.9). Catalysed by acetyl-CoA C-acetyltransferase: I6N98_04565, I6N98_04580, I6N98_06300, I6N98_06965, I6N98_06995, I6N98_10910, I6N98_11125, I6N98_11500, I6N98_12090, I6N98_12450, I6N98_13280, I6N98_13300, I6N98_16425, I6N98_16675, I6N98_18380; acetyl-CoA acyltransferase: fadA, I6N98_13815.
(25) Butanoyl-CoA <=> Crotonoyl-CoA. Butanoyl-CoA + FAD <=> FADH2 + Crotonoyl-CoA (R01175, EC 1.3.8.7). Catalysed by acyl-CoA dehydrogenase: I6N98_02100, I6N98_04745, I6N98_10940, I6N98_16535.
(26) Crotonoyl-CoA <=> (S)-3-Hydroxybutanoyl-CoA. (S)-3-Hydroxybutanoyl-CoA <=> Crotonoyl-CoA + H2O (R03026, EC 4.2.1.17). Catalysed by 3-hydroxyacyl-CoA dehydrogenase / enoyl-CoA hydratase / 3-hydroxybutyryl-CoA epimerase: I6N98_11120, I6N98_13305, I6N98_16420; 3-hydroxyacyl-CoA dehydrogenase / enoyl-CoA hydratase / 3-hydroxybutyryl-CoA epimerase / enoyl-CoA isomerase: fadB.
(27) (S)-3-Hydroxybutanoyl-CoA <=> Acetoacetyl-CoA. (S)-3-Hydroxybutanoyl-CoA + NAD+ <=> Acetoacetyl-CoA + NADH + H+ (R01975, EC 1.1.1.35). Catalysed by 3-hydroxyacyl-CoA dehydrogenase / enoyl-CoA hydratase / 3-hydroxybutyryl-CoA epimerase: I6N98_11120, I6N98_13305, I6N98_16420; 3-hydroxyacyl-CoA dehydrogenase / enoyl-CoA hydratase / 3-hydroxybutyryl-CoA epimerase / enoyl-CoA isomerase: fadB; 3-hydroxyacyl-CoA dehydrogenase: I6N98_13915.
(28) Acetoacetyl-CoA <=> Acetyl-CoA. 2 Acetyl-CoA <=> CoA + Acetoacetyl-CoA (R00238, EC 2.3.1.16, 2.3.1.9). Catalysed by acetyl-CoA C-acetyltransferase: I6N98_04565, I6N98_04580, I6N98_06300, I6N98_06965, I6N98_06995, I6N98_10910, I6N98_11125, I6N98_11500, I6N98_12090, I6N98_12450, I6N98_13280, I6N98_13300, I6N98_16425, I6N98_16675, I6N98_18380; acetyl-CoA acyltransferase: fadA, I6N98_13815.

De novo purine biosynthesis, PRPP + glutamine => IMP (module M00048, complete in this genome)
(1) 5-Phospho-alpha-D-ribose 1-diphosphate + L-Glutamine <=> 5-Phosphoribosylamine. 5-Phosphoribosylamine + Diphosphate + L-Glutamate <=> L-Glutamine + 5-Phospho-alpha-D-ribose 1-diphosphate + H2O (R01072, EC 2.4.2.14). Catalysed by amidophosphoribosyltransferase: purF (I6N98_10175).
(2) 5-Phosphoribosylamine <=> 5'-Phosphoribosylglycinamide. ATP + 5-Phosphoribosylamine + Glycine <=> ADP + Orthophosphate + 5'-Phosphoribosylglycinamide (R04144, EC 6.3.4.13). Catalysed by phosphoribosylamine---glycine ligase: purD (I6N98_06040).
(3) 5'-Phosphoribosylglycinamide <=> 5'-Phosphoribosyl-N-formylglycinamide. 10-Formyltetrahydrofolate + 5'-Phosphoribosylglycinamide <=> Tetrahydrofolate + 5'-Phosphoribosyl-N-formylglycinamide (R04325, EC 2.1.2.2). Catalysed by phosphoribosylglycinamide formyltransferase 1: purN (I6N98_14840).
(4) 5'-Phosphoribosyl-N-formylglycinamide <=> 2-(Formamido)-N1-(5'-phosphoribosyl)acetamidine. ATP + 5'-Phosphoribosyl-N-formylglycinamide + L-Glutamine + H2O <=> ADP + Orthophosphate + 2-(Formamido)-N1-(5'-phosphoribosyl)acetamidine + L-Glutamate (R04463, EC 6.3.5.3). Catalysed by phosphoribosylformylglycinamidine synthase: purL (I6N98_05345).
(5) 2-(Formamido)-N1-(5'-phosphoribosyl)acetamidine <=> Aminoimidazole ribotide. ATP + 2-(Formamido)-N1-(5'-phosphoribosyl)acetamidine <=> ADP + Orthophosphate + Aminoimidazole ribotide (R04208, EC 6.3.3.1). Catalysed by phosphoribosylformylglycinamidine cyclo-ligase: purM (I6N98_14835).
(6) Aminoimidazole ribotide <=> 5-Carboxyamino-1-(5-phospho-D-ribosyl)imidazole. ATP + Aminoimidazole ribotide + HCO3- <=> ADP + Orthophosphate + 5-Carboxyamino-1-(5-phospho-D-ribosyl)imidazole (R07404, EC 6.3.4.18). Catalysed by 5-(carboxyamino)imidazole ribonucleotide synthase: purK (I6N98_03405).
(7) 5-Carboxyamino-1-(5-phospho-D-ribosyl)imidazole <=> 1-(5-Phospho-D-ribosyl)-5-amino-4-imidazolecarboxylate (R07405, EC 5.4.99.18). Catalysed by 5-(carboxyamino)imidazole ribonucleotide mutase: purE (I6N98_03400).
(8) 1-(5-Phospho-D-ribosyl)-5-amino-4-imidazolecarboxylate <=> 1-(5'-Phosphoribosyl)-5-amino-4-(N-succinocarboxamide)-imidazole. ATP + 1-(5-Phospho-D-ribosyl)-5-amino-4-imidazolecarboxylate + L-Aspartate <=> ADP + Orthophosphate + 1-(5'-Phosphoribosyl)-5-amino-4-(N-succinocarboxamide)-imidazole (R04591, EC 6.3.2.6). Catalysed by phosphoribosylaminoimidazole-succinocarboxamide synthase: purC (I6N98_10690).
(9) 1-(5'-Phosphoribosyl)-5-amino-4-(N-succinocarboxamide)-imidazole <=> 1-(5'-Phosphoribosyl)-5-amino-4-imidazolecarboxamide. 1-(5'-Phosphoribosyl)-5-amino-4-(N-succinocarboxamide)-imidazole <=> Fumarate + 1-(5'-Phosphoribosyl)-5-amino-4-imidazolecarboxamide (R04559, EC 4.3.2.2). Catalysed by adenylosuccinate lyase: purB (I6N98_09320).
(10) 1-(5'-Phosphoribosyl)-5-amino-4-imidazolecarboxamide <=> 1-(5'-Phosphoribosyl)-5-formamido-4-imidazolecarboxamide. 10-Formyltetrahydrofolate + 1-(5'-Phosphoribosyl)-5-amino-4-imidazolecarboxamide <=> Tetrahydrofolate + 1-(5'-Phosphoribosyl)-5-formamido-4-imidazolecarboxamide (R04560, EC 2.1.2.3). Catalysed by phosphoribosylaminoimidazolecarboxamide formyltransferase / IMP cyclohydrolase: purH (I6N98_06045).
(11) 1-(5'-Phosphoribosyl)-5-formamido-4-imidazolecarboxamide <=> IMP. IMP + H2O <=> 1-(5'-Phosphoribosyl)-5-formamido-4-imidazolecarboxamide (R01127, EC 3.5.4.10). Catalysed by phosphoribosylaminoimidazolecarboxamide formyltransferase / IMP cyclohydrolase: purH.

Valine/isoleucine biosynthesis, pyruvate => valine / 2-oxobutanoate => isoleucine (module M00019, complete in this genome)
(1) Pyruvate <=> (S)-2-Acetolactate. (S)-2-Acetolactate + CO2 <=> 2 Pyruvate (R00226, EC 2.2.1.6). Catalysed by acetolactate synthase I/III small subunit: ilvN (I6N98_11525).
(2) (S)-2-Acetolactate <=> 3-Hydroxy-3-methyl-2-oxobutanoic acid (R05071, EC 1.1.1.86). Catalysed by ketol-acid reductoisomerase: ilvC (I6N98_14530).
(3) 3-Hydroxy-3-methyl-2-oxobutanoic acid => (R)-2,3-Dihydroxy-3-methylbutanoate. (R)-2,3-Dihydroxy-3-methylbutanoate + NADP+ <=> 3-Hydroxy-3-methyl-2-oxobutanoic acid + NADPH + H+ (R04440, EC 1.1.1.86). Catalysed by ketol-acid reductoisomerase: ilvC.
  Alternative to steps 2-3: (S)-2-Acetolactate => (R)-2,3-Dihydroxy-3-methylbutanoate. (R)-2,3-Dihydroxy-3-methylbutanoate + NADP+ <=> (S)-2-Acetolactate + NADPH + H+ (R04439, EC 1.1.1.86). Catalysed by ketol-acid reductoisomerase: ilvC.
(4) (R)-2,3-Dihydroxy-3-methylbutanoate <=> 3-Methyl-2-oxobutanoic acid. (R)-2,3-Dihydroxy-3-methylbutanoate <=> 3-Methyl-2-oxobutanoic acid + H2O (R04441, EC 4.2.1.9). Catalysed by dihydroxy-acid dehydratase: ilvD (I6N98_17515).
(5) 3-Methyl-2-oxobutanoic acid <=> L-Valine. Reaction R01214.
(6) New starting compound: 2-Oxobutanoate <=> (S)-2-Aceto-2-hydroxybutanoate. Pyruvate + 2-Oxobutanoate <=> (S)-2-Aceto-2-hydroxybutanoate + CO2 (R08648, EC 2.2.1.6). Catalysed by acetolactate synthase I/III small subunit: ilvN.
(7) (S)-2-Aceto-2-hydroxybutanoate <=> (R)-3-Hydroxy-3-methyl-2-oxopentanoate (R05069, EC 1.1.1.86). Catalysed by ketol-acid reductoisomerase: ilvC.
(8) (R)-3-Hydroxy-3-methyl-2-oxopentanoate => (R)-2,3-Dihydroxy-3-methylpentanoate. (R)-2,3-Dihydroxy-3-methylpentanoate + NADP+ <=> (R)-3-Hydroxy-3-methyl-2-oxopentanoate + NADPH + H+ (R05068, EC 1.1.1.86). Catalysed by ketol-acid reductoisomerase: ilvC.
(9) (R)-2,3-Dihydroxy-3-methylpentanoate <=> (S)-3-Methyl-2-oxopentanoic acid. (R)-2,3-Dihydroxy-3-methylpentanoate <=> (S)-3-Methyl-2-oxopentanoic acid + H2O (R05070, EC 4.2.1.9). Catalysed by dihydroxy-acid dehydratase: ilvD.
(10) (S)-3-Methyl-2-oxopentanoic acid <=> L-Isoleucine. Reaction R02199.

Heme biosynthesis, plants and bacteria, glutamate => heme (module M00121, complete in this genome)
(1) L-Glutamate <=> L-Glutamyl-tRNA(Glu). Reaction R05578.
(2) L-Glutamyl-tRNA(Glu) <=> (S)-4-Amino-5-oxopentanoate. Reaction R04109.
(3) (S)-4-Amino-5-oxopentanoate <=> 5-Aminolevulinate. 5-Aminolevulinate <=> (S)-4-Amino-5-oxopentanoate (R02272, EC 5.4.3.8). Catalysed by glutamate-1-semialdehyde 2,1-aminomutase: hemL (I6N98_02630).
(4) 5-Aminolevulinate <=> Porphobilinogen. 2 5-Aminolevulinate <=> Porphobilinogen + 2 H2O (R00036, EC 4.2.1.24). Catalysed by porphobilinogen synthase: hemB (I6N98_02625).
(5) Porphobilinogen <=> Hydroxymethylbilane. 4 Porphobilinogen + H2O <=> Hydroxymethylbilane + 4 Ammonia (R00084, EC 2.5.1.61). Catalysed by hydroxymethylbilane synthase: hemC (I6N98_17875).
(6) Hydroxymethylbilane <=> Uroporphyrinogen III. Hydroxymethylbilane <=> Uroporphyrinogen III + H2O (R03165, EC 4.2.1.75). Catalysed by uroporphyrinogen-III synthase: I6N98_17870.
(7) Uroporphyrinogen III <=> Coproporphyrinogen III. Uroporphyrinogen III <=> Coproporphyrinogen III + 4 CO2 (R03197, EC 4.1.1.37). Catalysed by uroporphyrinogen decarboxylase: hemE (I6N98_03695).
(8) Coproporphyrinogen III <=> Protoporphyrinogen IX. Coproporphyrinogen III + Oxygen <=> Protoporphyrinogen IX + 2 CO2 + 2 H2O (R03220, EC 1.3.3.3). Catalysed by coproporphyrinogen III oxidase: hemF (I6N98_00100). Alternatively: Coproporphyrinogen III + 2 S-Adenosyl-L-methionine <=> Protoporphyrinogen IX + 2 CO2 + 2 L-Methionine + 2 5'-Deoxyadenosine (R06895, EC 1.3.98.3). Catalysed by oxygen-independent coproporphyrinogen III oxidase: hemN (I6N98_05605).
(9) Protoporphyrinogen IX <=> Protoporphyrin. Protoporphyrinogen IX + 3 Acceptor <=> Protoporphyrin + 3 Reduced acceptor (R12605, EC 1.3.99.-). Catalysed by protoporphyrinogen IX oxidase: hemJ (I6N98_02635).
(10) Protoporphyrin <=> Heme. Protoporphyrin + Fe2+ <=> Heme + 2 H+ (R00310, EC 4.98.1.1). Catalysed by protoporphyrin/coproporphyrin ferrochelatase: hemH (I6N98_05070).

Riboflavin biosynthesis, plants and bacteria, GTP => riboflavin/FMN/FAD (module M00125, complete in this genome)
(1) GTP <=> 2,5-Diamino-6-(5-phospho-D-ribosylamino)pyrimidin-4(3H)-one. GTP + 4 H2O <=> Formate + 2,5-Diamino-6-(5-phospho-D-ribosylamino)pyrimidin-4(3H)-one + 2 Orthophosphate (R00425, EC 3.5.4.25). Catalysed by GTP cyclohydrolase II: ribA (I6N98_01790); 3,4-dihydroxy 2-butanone 4-phosphate synthase / GTP cyclohydrolase II: ribB (I6N98_01680).
(2) 2,5-Diamino-6-(5-phospho-D-ribosylamino)pyrimidin-4(3H)-one <=> 5-Amino-6-(5'-phosphoribosylamino)uracil. 2,5-Diamino-6-(5-phospho-D-ribosylamino)pyrimidin-4(3H)-one + H2O <=> 5-Amino-6-(5'-phosphoribosylamino)uracil + Ammonia (R03459, EC 3.5.4.26). Catalysed by diaminohydroxyphosphoribosylaminopyrimidine deaminase / 5-amino-6-(5-phosphoribosylamino)uracil reductase: ribD (I6N98_01670).
(3) 5-Amino-6-(5'-phosphoribosylamino)uracil <=> 5-Amino-6-(5'-phospho-D-ribitylamino)uracil. 5-Amino-6-(5'-phospho-D-ribitylamino)uracil + NADP+ <=> 5-Amino-6-(5'-phosphoribosylamino)uracil + NADPH + H+ (R03458, EC 1.1.1.193). Catalysed by diaminohydroxyphosphoribosylaminopyrimidine deaminase / 5-amino-6-(5-phosphoribosylamino)uracil reductase: ribD.
(4) 5-Amino-6-(5'-phospho-D-ribitylamino)uracil <=> 5-Amino-6-(1-D-ribitylamino)uracil. 5-Amino-6-(5'-phospho-D-ribitylamino)uracil + H2O <=> 5-Amino-6-(1-D-ribitylamino)uracil + Orthophosphate (R07280, EC 3.1.3.104). Catalysed by FMN hydrolase / 5-amino-6-(5-phospho-D-ribitylamino)uracil phosphatase: I6N98_17265.
(5) New starting compound: D-Ribulose 5-phosphate <=> L-3,4-Dihydroxybutan-2-one 4-phosphate. D-Ribulose 5-phosphate <=> L-3,4-Dihydroxybutan-2-one 4-phosphate + Formate (R07281, EC 4.1.99.12). Catalysed by 3,4-dihydroxy 2-butanone 4-phosphate synthase / GTP cyclohydrolase II: ribB.
(6) 5-Amino-6-(1-D-ribitylamino)uracil + L-3,4-Dihydroxybutan-2-one 4-phosphate <=> 6,7-Dimethyl-8-(D-ribityl)lumazine. 5-Amino-6-(1-D-ribitylamino)uracil + L-3,4-Dihydroxybutan-2-one 4-phosphate <=> 6,7-Dimethyl-8-(D-ribityl)lumazine + 2 H2O + Orthophosphate (R04457, EC 2.5.1.78). Catalysed by 6,7-dimethyl-8-ribityllumazine synthase: ribE (I6N98_01685).
(7) 6,7-Dimethyl-8-(D-ribityl)lumazine <=> Riboflavin. Reaction R00066.
(8) Riboflavin <=> FMN. ATP + Riboflavin <=> ADP + FMN (R00549, EC 2.7.1.26). Catalysed by riboflavin kinase / FMN adenylyltransferase: ribF (I6N98_11680).
(9) FMN <=> FAD. ATP + FMN <=> Diphosphate + FAD (R00161, EC 2.7.7.2). Catalysed by riboflavin kinase / FMN adenylyltransferase: ribF.

Histidine biosynthesis, PRPP => histidine (module M00026, complete in this genome)
(1) 5-Phospho-alpha-D-ribose 1-diphosphate <=> 1-(5-Phospho-D-ribosyl)-ATP. 1-(5-Phospho-D-ribosyl)-ATP + Diphosphate <=> ATP + 5-Phospho-alpha-D-ribose 1-diphosphate (R01071, EC 2.4.2.17). Catalysed by ATP phosphoribosyltransferase: I6N98_04100.
(2) 1-(5-Phospho-D-ribosyl)-ATP <=> Phosphoribosyl-AMP. Reaction R04035.
(3) Phosphoribosyl-AMP <=> 5-(5-Phospho-D-ribosylaminoformimino)-1-(5-phosphoribosyl)-imidazole-4-carboxamide. Phosphoribosyl-AMP + H2O <=> 5-(5-Phospho-D-ribosylaminoformimino)-1-(5-phosphoribosyl)-imidazole-4-carboxamide (R04037, EC 3.5.4.19). Catalysed by phosphoribosyl-AMP cyclohydrolase: hisI (I6N98_03610), hisI (I6N98_14060).
(4) 5-(5-Phospho-D-ribosylaminoformimino)-1-(5-phosphoribosyl)-imidazole-4-carboxamide <=> N-(5'-Phospho-D-1'-ribulosylformimino)-5-amino-1-(5''-phospho-D-ribosyl)-4-imidazolecarboxamide (R04640, EC 5.3.1.16). Catalysed by phosphoribosylformimino-5-aminoimidazole carboxamide ribotide isomerase: hisA (I6N98_02355).
(5) N-(5'-Phospho-D-1'-ribulosylformimino)-5-amino-1-(5''-phospho-D-ribosyl)-4-imidazolecarboxamide <=> D-erythro-1-(Imidazol-4-yl)glycerol 3-phosphate. N-(5'-Phospho-D-1'-ribulosylformimino)-5-amino-1-(5''-phospho-D-ribosyl)-4-imidazolecarboxamide + L-Glutamine <=> D-erythro-1-(Imidazol-4-yl)glycerol 3-phosphate + 1-(5'-Phosphoribosyl)-5-amino-4-imidazolecarboxamide + L-Glutamate (R04558, EC 4.3.2.10). Catalysed by imidazole glycerol-phosphate synthase subunit HisF: hisF (I6N98_02360); imidazole glycerol-phosphate synthase subunit HisH: hisH (I6N98_02350).
(6) D-erythro-1-(Imidazol-4-yl)glycerol 3-phosphate <=> 3-(Imidazol-4-yl)-2-oxopropyl phosphate. D-erythro-1-(Imidazol-4-yl)glycerol 3-phosphate <=> 3-(Imidazol-4-yl)-2-oxopropyl phosphate + H2O (R03457, EC 4.2.1.19). Catalysed by imidazoleglycerol-phosphate dehydratase: hisB (I6N98_02345).
(7) 3-(Imidazol-4-yl)-2-oxopropyl phosphate <=> L-Histidinol phosphate. Reaction R03243.
(8) L-Histidinol phosphate <=> L-Histidinol. Reaction R03013.
(9) L-Histidinol <=> L-Histidinal. L-Histidinol + NAD+ <=> L-Histidinal + NADH + H+ (R03012, EC 1.1.1.23). Catalysed by histidinol dehydrogenase: hisD (I6N98_04105).
(10) L-Histidinal <=> L-Histidine. L-Histidinal + H2O + NAD+ <=> L-Histidine + NADH + H+ (R01163, EC 1.1.1.23). Catalysed by histidinol dehydrogenase: hisD.

Ubiquinone biosynthesis, prokaryotes, chorismate (+ polyprenyl-PP) => ubiquinol (module M00117, complete in this genome)
(1) Chorismate <=> 4-Hydroxybenzoate. Reaction R01302.
(2) 4-Hydroxybenzoate + all-trans-Polyprenyl diphosphate <=> 4-Hydroxy-3-polyprenylbenzoate. all-trans-Polyprenyl diphosphate + 4-Hydroxybenzoate <=> 4-Hydroxy-3-polyprenylbenzoate + Diphosphate (R05000, EC 2.5.1.39). Catalysed by 4-hydroxybenzoate polyprenyltransferase: ubiA (I6N98_18220).
(3) 4-Hydroxy-3-polyprenylbenzoate <=> 2-Polyprenylphenol. 2-Polyprenylphenol + CO2 <=> 4-Hydroxy-3-polyprenylbenzoate (R04985, EC 4.1.1.98). Catalysed by 4-hydroxy-3-polyprenylbenzoate decarboxylase: ubiD (I6N98_17475); flavin prenyltransferase: I6N98_03215.
(4) 2-Polyprenylphenol <=> 2-Polyprenyl-6-hydroxyphenol. Reaction R08768.
(5) 2-Polyprenyl-6-hydroxyphenol <=> 2-Polyprenyl-6-methoxyphenol. 2-Polyprenyl-6-hydroxyphenol + S-Adenosyl-L-methionine <=> 2-Polyprenyl-6-methoxyphenol + S-Adenosyl-L-homocysteine (R08769, EC 2.1.1.222). Catalysed by 2-polyprenyl-6-hydroxyphenyl methylase / 3-demethylubiquinone-9 3-methyltransferase: ubiG (I6N98_10655).
(6) 2-Polyprenyl-6-methoxyphenol <=> 2-Methoxy-6-all-trans-polyprenyl-1,4-benzoquinol. 2-Polyprenyl-6-methoxyphenol + Oxygen <=> 2-Methoxy-6-all-trans-polyprenyl-1,4-benzoquinol + H2O (R12658, EC 1.14.13.-). Catalysed by 2-octaprenyl-6-methoxyphenol hydroxylase: ubiH (I6N98_17190).
(7) 2-Methoxy-6-all-trans-polyprenyl-1,4-benzoquinol <=> 5-Methoxy-2-methyl-3-(all-trans-polyprenyl)benzene-1,4-diol. S-Adenosyl-L-methionine + 2-Methoxy-6-all-trans-polyprenyl-1,4-benzoquinol <=> S-Adenosyl-L-homocysteine + 5-Methoxy-2-methyl-3-(all-trans-polyprenyl)benzene-1,4-diol (R09737, EC 2.1.1.201). Catalysed by demethylmenaquinone methyltransferase / 2-methoxy-6-polyprenyl-1,4-benzoquinol methylase: ubiE (I6N98_03625).
(8) 5-Methoxy-2-methyl-3-(all-trans-polyprenyl)benzene-1,4-diol <=> 3-Demethylubiquinol. 5-Methoxy-2-methyl-3-(all-trans-polyprenyl)benzene-1,4-diol + Reduced acceptor + Oxygen <=> 3-Demethylubiquinol + Acceptor + H2O (R12067, EC 1.14.99.60). Catalysed by 3-demethoxyubiquinol 3-hydroxylase: coq7 (I6N98_06030).
(9) 3-Demethylubiquinol <=> Ubiquinol. S-Adenosyl-L-methionine + 3-Demethylubiquinol <=> S-Adenosyl-L-homocysteine + Ubiquinol (R12657, EC 2.1.1.64). Catalysed by 2-polyprenyl-6-hydroxyphenyl methylase / 3-demethylubiquinone-9 3-methyltransferase: ubiG.

Lysine biosynthesis, succinyl-DAP pathway, aspartate => lysine (module M00016, complete in this genome)
(1) L-Aspartate <=> 4-Phospho-L-aspartate. Reaction R00480.
(2) 4-Phospho-L-aspartate <=> L-Aspartate 4-semialdehyde. L-Aspartate 4-semialdehyde + Orthophosphate + NADP+ <=> 4-Phospho-L-aspartate + NADPH + H+ (R02291, EC 1.2.1.11). Catalysed by aspartate-semialdehyde dehydrogenase: asd (I6N98_10230).
(3) L-Aspartate 4-semialdehyde <=> (2S,4S)-4-Hydroxy-2,3,4,5-tetrahydrodipicolinate. Reaction R10147.
